Cardiolipin Biosynthesis CL(10:0/14:0/15:0/i-24:0) (SMP0177475)

Organism: Homo sapiens
Category: Metabolic

Description
Cardiolipin (CL) is an important component of the inner mitochondrial membrane where it constitutes about 20% of the total lipid composition. It is essential for the optimal function of numerous enzymes that are involved in mitochondrial energy metabolism (Wikipedia). Cardiolipin biosynthesis occurs mainly in the mitochondria, but there also exists an alternative synthesis route for CDP-diacylglycerol that takes place in the endoplasmic reticulum. This second route may supplement this pathway. All membrane-localized enzymes are coloured dark green in the image. First, dihydroxyacetone phosphate (or glycerone phosphate) from glycolysis is used by the cytosolic enzyme glycerol-3-phosphate dehydrogenase [NAD(+)] to synthesize sn-glycerol 3-phosphate. Second, the mitochondrial outer membrane enzyme glycerol-3-phosphate acyltransferase esterifies an acyl-group to the sn-1 position of sn-glycerol 3-phosphate to form 1-acyl-sn-glycerol 3-phosphate (lysophosphatidic acid or LPA). Third, the enzyme 1-acyl-sn-glycerol-3-phosphate acyltransferase converts LPA into phosphatidic acid (PA or 1,2-diacyl-sn-glycerol 3-phosphate) by esterifying an acyl-group to the sn-2 position of the glycerol backbone. PA is then transferred to the inner mitochondrial membrane to continue cardiolipin synthesis. Fourth, magnesium-dependent phosphatidate cytidylyltransferase catalyzes the conversion of PA into CDP-diacylglycerol. Fifth, CDP-diacylglycerol--glycerol-3-phosphate 3-phosphatidyltransferase synthesizes phosphatidylglycerophosphate (PGP). Sixth, phosphatidylglycerophosphatase and protein-tyrosine phosphatase dephosphorylates PGP to form phosphatidylglycerol (PG). Last, cardiolipin synthase catalyzes the synthesis of cardiolipin by transferring a phosphatidyl group from a second CDP-diacylglycerol to PG. It requires a divalent metal cation cofactor.

Reactions among these elements
1. Dihydroxyacetone phosphate + NADH => Glycerol 3-phosphate + NAD; enzyme: Glycerol-3-phosphate dehydrogenase [NAD(+)], cytoplasmic (GPD1)
2. Decanoyl-CoA + Glycerol 3-phosphate => Coenzyme A + LysoPA(10:0/0:0); enzyme: Glycerol-3-phosphate acyltransferase (GPAM), glycerol-3-phosphate acyltransferase
3. LysoPA(10:0/0:0) + Tetradecanoyl-CoA  => Coenzyme A + PA(10:0/14:0); enzyme: 1-Acyl-sn-glycerol-3-phosphate acyltransferase epsilon

Proteins
Glycerol-3-phosphate dehydrogenase [NAD(+)], cytoplasmic (GPD1, P21695); 1-Acyl-sn-glycerol-3-phosphate acyltransferase epsilon (AGPAT5, Q9NUQ2); Phosphatidate cytidylyltransferase 2 (CDS2, O95674); CDP-diacylglycerol--glycerol-3-phosphate 3-phosphatidyltransferase, mitochondrial (PGS1, Q32NB8); Phosphatidylglycerophosphatase and protein-tyrosine phosphatase 1 (PTPMT1, Q8WUK0); Cardiolipin synthase (CRLS1, Q9UJA2); Glycerol-3-phosphate acyltransferase

Genes in the diagram
GPAM

Metabolites
CDP-DG(10:0/14:0); Coenzyme A; Cytidine monophosphate; Cytidine triphosphate; Decanoyl-CoA; Dihydroxyacetone phosphate; Glycerol 3-phosphate; Hydrogen Ion; LysoPA(10:0/0:0); NAD; NADH; PA(10:0/14:0); PG(16:0/16:0); PGP(10:0/14:0); Phosphate; Pyrophosphate; Tetradecanoyl-CoA ; Water

References
PMID 16678169, PMID 21173190, PMID 22409430, PMID 18238778, PMID 16460752, PMID 24549054, PMID 7772607, PMID 14702039, PMID 17974005